KBase model GCF_000178975.2: Carbon fixation in photosynthetic organisms
Organism: Granulicella tundricola MP5ACTX9
3 reactions and 4 genes.
The model file names no subsystems; reactions are grouped by the subsystem or pathway that their identifiers have in BiGG, VMH, KEGG or MetaCyc, so a group may be only a fragment of its pathway.

reaction | equation | compartment | EC | gene rule | PMID
rxn01334_c0: Sedoheptulose 1,7-bisphosphate D-glyceraldehyde-3-phosphate-lyase | Sedoheptulose 1,7-bisphosphate <-> Glycerone-phosphate + D-Erythrose4-phosphate | cytosol | 4.1.2.-, 4.1.2.13 | ACIX9_RS12595 | -
rxn00785_c0: D-Fructose 6-phosphate:D-glyceraldehyde-3-phosphate glycolaldehyde transferase | D-fructose-6-phosphate + Glyceraldehyde3-phosphate <-> D-Xylulose5-phosphate + D-Erythrose4-phosphate | cytosol | 2.2.1.1 | ACIX9_RS02155 | -
rxn00548_c0: D-fructose-6-phosphate D-erythrose-4-phosphate-lyase (adding phosphate; acetyl-phosphate-forming) | Phosphate + D-fructose-6-phosphate -> H2O + Acetylphosphate + D-Erythrose4-phosphate | cytosol | 4.1.2.22 | ACIX9_RS12590 and ACIX9_RS08445 | -